A KEGG organism pathway
Organism: Rathayibacter rathayi (Prokaryotes > Bacteria > Actinomycetota > Rathayibacter) (part 3 of 6)
The steps and any description are KEGG's general ones. This genome's genes are matched to them by orthology.

[Reaction sequence 41]
(9) Demethylmenaquinol <=> Menaquinol. Demethylmenaquinol + S-Adenosyl-L-methionine <=> Menaquinol + S-Adenosyl-L-homocysteine (R09736, EC 2.1.1.163). Catalysed by demethylmenaquinone methyltransferase / 2-methoxy-6-polyprenyl-1,4-benzoquinol methylase: C1O28_10675.

[Reaction sequence 42 (genes listed for only part of it)]
(1) L-Aspartate <=> 4-Phospho-L-aspartate. Reaction R00480 (C1O28_09855), as in step 1 of reaction sequence 6.
(2) 4-Phospho-L-aspartate <=> L-Aspartate 4-semialdehyde. Reaction R02291 (C1O28_09850), as in step 2 of reaction sequence 6.
(3) L-Aspartate 4-semialdehyde <=> L-Homoserine. Reaction R01773 (C1O28_01730, C1O28_08300), as in step 3 of reaction sequence 14. Alternatively: Reaction R01775 (C1O28_01730, C1O28_08300), as in step 3 of reaction sequence 14.
(4) L-Homoserine <=> O-Succinyl-L-homoserine. Reaction R01777. No gene is listed for this step.
(5) O-Succinyl-L-homoserine <=> L-Cystathionine. O-Succinyl-L-homoserine + L-Cysteine <=> L-Cystathionine + Succinate (R03260, EC 2.5.1.48). Catalysed by cystathionine gamma-synthase: C1O28_10215.
(6) From the product of step 3: L-Homoserine <=> O-Phospho-L-homoserine. Reaction R01771 (C1O28_08290), as in step 4 of reaction sequence 14.
(7) O-Phospho-L-homoserine <=> L-Cystathionine. Reaction R13363. No gene is listed for this step.
(8) L-Cystathionine <=> L-Homocysteine. Reaction R01286. No gene is listed for this step.
(9) L-Homocysteine <=> L-Methionine. 5-Methyltetrahydropteroyltri-L-glutamate + L-Homocysteine <=> Tetrahydropteroyltri-L-glutamate + L-Methionine (R04405, EC 2.1.1.14). Catalysed by 5-methyltetrahydropteroyltriglutamate--homocysteine methyltransferase: C1O28_04235.

[Reaction sequence 43 (genes listed for only part of it)]
(1) L-Glutamyl-tRNA(Glu) <=> (S)-4-Amino-5-oxopentanoate. Reaction R04109 (C1O28_00570), as in step 2 of reaction sequence 40.
(2) (S)-4-Amino-5-oxopentanoate <=> 5-Aminolevulinate. Reaction R02272 (hemL), as in step 3 of reaction sequence 40.
(3) 5-Aminolevulinate <=> Porphobilinogen. Reaction R00036 (C1O28_00625), as in step 4 of reaction sequence 40.
(4) Porphobilinogen <=> Hydroxymethylbilane. Reaction R00084 (C1O28_00610), as in step 5 of reaction sequence 40.
(5) Hydroxymethylbilane <=> Uroporphyrinogen III. Reaction R03165 (C1O28_00615), as in step 6 of reaction sequence 40.
(6) Uroporphyrinogen III <=> Coproporphyrinogen III. Reaction R03197. No gene is listed for this step.
(7) Coproporphyrinogen III <=> Coproporphyrin III. Coproporphyrinogen III + 3 Oxygen <=> Coproporphyrin III + 3 Hydrogen peroxide (R04178, EC 1.3.3.15). Catalysed by protoporphyrinogen/coproporphyrinogen III oxidase: C1O28_00580.
(8) Coproporphyrin III <=> Fe-coproporphyrin III. Fe-coproporphyrin III + 2 H+ <=> Coproporphyrin III + Fe2+ (R11329, EC 4.99.1.9). Catalysed by protoporphyrin/coproporphyrin ferrochelatase: C1O28_00605.
(9) Fe-coproporphyrin III <=> Heme. Reaction R11522. No gene is listed for this step.

[Reaction sequence 44 (genes listed for only part of it)]
(1) Phosphoenolpyruvate + D-Erythrose 4-phosphate <=> 2-Dehydro-3-deoxy-D-arabino-heptonate 7-phosphate. Phosphoenolpyruvate + D-Erythrose 4-phosphate + H2O <=> 2-Dehydro-3-deoxy-D-arabino-heptonate 7-phosphate + Orthophosphate (R01826, EC 2.5.1.54). Catalysed by 3-deoxy-7-phosphoheptulonate synthase: C1O28_04810.
(2) 2-Dehydro-3-deoxy-D-arabino-heptonate 7-phosphate <=> 3-Dehydroquinate. 2-Dehydro-3-deoxy-D-arabino-heptonate 7-phosphate <=> 3-Dehydroquinate + Orthophosphate (R03083, EC 4.2.3.4). Catalysed by 3-dehydroquinate synthase: C1O28_05260.
(3) 3-Dehydroquinate <=> 3-Dehydroshikimate. 3-Dehydroquinate <=> 3-Dehydroshikimate + H2O (R03084, EC 4.2.1.10). Catalysed by 3-dehydroquinate dehydratase II: aroQ (C1O28_03130).
(4) 3-Dehydroshikimate <=> Shikimate. Reaction R02413. No gene is listed for this step.
(5) Shikimate <=> Shikimate 3-phosphate. ATP + Shikimate <=> ADP + Shikimate 3-phosphate (R02412, EC 2.7.1.71). Catalysed by shikimate kinase: C1O28_05255.
(6) Shikimate 3-phosphate <=> 5-O-(1-Carboxyvinyl)-3-phosphoshikimate. Phosphoenolpyruvate + Shikimate 3-phosphate <=> Orthophosphate + 5-O-(1-Carboxyvinyl)-3-phosphoshikimate (R03460, EC 2.5.1.19). Catalysed by 3-phosphoshikimate 1-carboxyvinyltransferase: aroA (C1O28_08920).
(7) 5-O-(1-Carboxyvinyl)-3-phosphoshikimate <=> Chorismate. 5-O-(1-Carboxyvinyl)-3-phosphoshikimate <=> Chorismate + Orthophosphate (R01714, EC 4.2.3.5). Catalysed by chorismate synthase: C1O28_05250.

[Reaction sequence 45]
(1) L-Glutamine <=> Carbamoyl phosphate. Reaction R00575 (carB, C1O28_05330), as in step 2 of reaction sequence 15.
(2) Carbamoyl phosphate <=> N-Carbamoyl-L-aspartate. Carbamoyl phosphate + L-Aspartate <=> Orthophosphate + N-Carbamoyl-L-aspartate (R01397, EC 2.1.3.2). Catalysed by aspartate carbamoyltransferase catalytic subunit: C1O28_05320.
(3) N-Carbamoyl-L-aspartate <=> (S)-Dihydroorotate. (S)-Dihydroorotate + H2O <=> N-Carbamoyl-L-aspartate (R01993, EC 3.5.2.3). Catalysed by dihydroorotase: C1O28_05325.
(4) (S)-Dihydroorotate <=> Orotate. (S)-Dihydroorotate + Quinone <=> Orotate + Hydroquinone (R01868, EC 1.3.5.2). Catalysed by dihydroorotate dehydrogenase: C1O28_04945.
(5) Orotate + 5-Phospho-alpha-D-ribose 1-diphosphate <=> Orotidine 5'-phosphate. Orotidine 5'-phosphate + Diphosphate <=> Orotate + 5-Phospho-alpha-D-ribose 1-diphosphate (R01870, EC 2.4.2.10). Catalysed by orotate phosphoribosyltransferase: C1O28_12825.
(6) Orotidine 5'-phosphate <=> UMP. Orotidine 5'-phosphate <=> UMP + CO2 (R00965, EC 4.1.1.23). Catalysed by orotidine-5'-phosphate decarboxylase: pyrF (C1O28_05340).

[Reaction sequence 46 (genes listed for only part of it)]
(1) L-Leucine <=> 4-Methyl-2-oxopentanoate. L-Leucine + 2-Oxoglutarate <=> 4-Methyl-2-oxopentanoate + L-Glutamate (R01090, EC 2.6.1.42). Catalysed by branched-chain amino acid aminotransferase: C1O28_03835.
(2) 4-Methyl-2-oxopentanoate + Enzyme N6-(lipoyl)lysine => [Dihydrolipoyllysine-residue (2-methylpropanoyl)transferase] S-(3-methylbutanoyl)dihydrolipoyllysine. 4-Methyl-2-oxopentanoate + Thiamin diphosphate <=> 3-Methyl-1-hydroxybutyl-ThPP + CO2 (R07601, EC 1.2.4.4). Catalysed by 2-oxoisovalerate dehydrogenase E1 component subunit alpha: C1O28_14780; 2-oxoisovalerate dehydrogenase E1 component subunit beta: C1O28_14785. Then: 3-Methyl-1-hydroxybutyl-ThPP + Enzyme N6-(lipoyl)lysine <=> [Dihydrolipoyllysine-residue (2-methylpropanoyl)transferase] S-(3-methylbutanoyl)dihydrolipoyllysine + Thiamin diphosphate (R07602, EC 1.2.4.4). Catalysed by 2-oxoisovalerate dehydrogenase E1 component subunit alpha: C1O28_14780; 2-oxoisovalerate dehydrogenase E1 component subunit beta: C1O28_14785.
(3) [Dihydrolipoyllysine-residue (2-methylpropanoyl)transferase] S-(3-methylbutanoyl)dihydrolipoyllysine <=> 3-Methylbutanoyl-CoA + Enzyme N6-(dihydrolipoyl)lysine. 3-Methylbutanoyl-CoA + Enzyme N6-(dihydrolipoyl)lysine <=> CoA + [Dihydrolipoyllysine-residue (2-methylpropanoyl)transferase] S-(3-methylbutanoyl)dihydrolipoyllysine (R04097, EC 2.3.1.168). Catalysed by 2-oxoisovalerate dehydrogenase E2 component (dihydrolipoyl transacylase): C1O28_14790.
(4) Enzyme N6-(dihydrolipoyl)lysine <=> Enzyme N6-(lipoyl)lysine. Reaction R07618 (lpdA), as in step 6 of reaction sequence 37.
(5) From the product of step 3: 3-Methylbutanoyl-CoA <=> 3-Methylcrotonyl-CoA. Reaction R04095. No gene is listed for this step.
(6) 3-Methylcrotonyl-CoA <=> 3-Methylglutaconyl-CoA. Reaction R04138. No gene is listed for this step.
(7) 3-Methylglutaconyl-CoA <=> (S)-3-Hydroxy-3-methylglutaryl-CoA. Reaction R02085. No gene is listed for this step.
(8) (S)-3-Hydroxy-3-methylglutaryl-CoA <=> Acetoacetate. (S)-3-Hydroxy-3-methylglutaryl-CoA <=> Acetyl-CoA + Acetoacetate (R01360, EC 4.1.3.4). Catalysed by hydroxymethylglutaryl-CoA lyase: C1O28_14315.

[Reaction sequence 47]
(1) 5-Amino-6-(1-D-ribitylamino)uracil <=> 5-Amino-5-(4-hydroxybenzyl)-6-(D-ribitylimino)-5,6-dihydrouracil. 5-Amino-6-(1-D-ribitylamino)uracil + L-Tyrosine + S-Adenosyl-L-methionine <=> 5-Amino-5-(4-hydroxybenzyl)-6-(D-ribitylimino)-5,6-dihydrouracil + Iminoglycine + L-Methionine + 5'-Deoxyadenosine (R12161, EC 2.5.1.147). Catalysed by FO synthase: cofG (C1O28_02855).
(2) 5-Amino-5-(4-hydroxybenzyl)-6-(D-ribitylimino)-5,6-dihydrouracil <=> 7,8-Didemethyl-8-hydroxy-5-deazariboflavin. 5-Amino-5-(4-hydroxybenzyl)-6-(D-ribitylimino)-5,6-dihydrouracil + S-Adenosyl-L-methionine <=> 7,8-Didemethyl-8-hydroxy-5-deazariboflavin + Ammonia + L-Methionine + 5'-Deoxyadenosine (R12162, EC 4.3.1.32). Catalysed by FO synthase: cofG.
(3) New starting compound: (2S)-2-Phospholactate <=> (2S)-Lactyl-2-diphospho-5'-guanosine. (2S)-2-Phospholactate + GTP <=> (2S)-Lactyl-2-diphospho-5'-guanosine + Diphosphate (R09397, EC 2.7.7.68). Catalysed by 2-phospho-L-lactate/phosphoenolpyruvate guanylyltransferase: cofC (C1O28_07695).
(4) (2S)-Lactyl-2-diphospho-5'-guanosine + 7,8-Didemethyl-8-hydroxy-5-deazariboflavin <=> Coenzyme F420-0. 7,8-Didemethyl-8-hydroxy-5-deazariboflavin + (2S)-Lactyl-2-diphospho-5'-guanosine <=> Coenzyme F420-0 + GMP (R09398, EC 2.7.8.28). Catalysed by LPPG:FO 2-phospho-L-lactate transferase: C1O28_07045.
(5) Coenzyme F420-0 <=> Coenzyme F420-1. Coenzyme F420-0 + GTP + L-Glutamate <=> Coenzyme F420-1 + GDP + Orthophosphate (R09399, EC 6.3.2.31). Catalysed by coenzyme F420-0:L-glutamate ligase / coenzyme F420-1:gamma-L-glutamate ligase: cofE (C1O28_07700).
(6) Coenzyme F420-1 <=> Coenzyme F420. Coenzyme F420-1 + GTP + L-Glutamate <=> Coenzyme F420 + GDP + Orthophosphate (R09400, EC 6.3.2.34). Catalysed by coenzyme F420-0:L-glutamate ligase / coenzyme F420-1:gamma-L-glutamate ligase: cofE.

[Reaction sequence 48 (genes listed for only part of it)]
(1) D-Glucose 1-phosphate <=> ADP-glucose. Reaction R00948 (C1O28_05705), as in step 3 of reaction sequence 27.
(2) ADP-glucose <=> Amylose. Reaction R02421. No gene is listed for this step.
(3) Amylose <=> Starch. Reaction R02110 (C1O28_06660), as in step 5 of reaction sequence 27.
(4) Starch <=> Maltodextrin. Starch + n H2O <=> (n+1) Maltodextrin (R11261, EC 3.2.1.68). Catalysed by isoamylase: glgX (C1O28_00245), glgX (C1O28_05780).
(5) Maltodextrin <=> 1-alpha-D-[(1->4)-alpha-D-Glucosyl](n-1)-alpha-D-glucopyranoside (R01824, EC 5.4.99.15). Catalysed by (1->4)-alpha-D-glucan 1-alpha-D-glucosylmutase: treY (C1O28_05785).
(6) 1-alpha-D-[(1->4)-alpha-D-Glucosyl](n-1)-alpha-D-glucopyranoside <=> alpha,alpha-Trehalose. 1-alpha-D-[(1->4)-alpha-D-Glucosyl](n-1)-alpha-D-glucopyranoside + H2O <=> alpha,alpha-Trehalose + Maltodextrin (R11256, EC 3.2.1.141). Catalysed by maltooligosyltrehalose trehalohydrolase: treZ (C1O28_05790).

[Reaction sequence 49 (genes listed for only part of it)]
(1) Chorismate <=> Anthranilate. Reaction R00985 or R00986. No gene is listed for this step.
(2) Anthranilate <=> N-(5-Phospho-D-ribosyl)anthranilate. N-(5-Phospho-D-ribosyl)anthranilate + Diphosphate <=> Anthranilate + 5-Phospho-alpha-D-ribose 1-diphosphate (R01073, EC 2.4.2.18). Catalysed by anthranilate phosphoribosyltransferase: trpD (C1O28_05000).
(3) N-(5-Phospho-D-ribosyl)anthranilate <=> 1-(2-Carboxyphenylamino)-1-deoxy-D-ribulose 5-phosphate (R03509, EC 5.3.1.24). Catalysed by phosphoribosyl isomerase A: C1O28_04265.
(4) 1-(2-Carboxyphenylamino)-1-deoxy-D-ribulose 5-phosphate <=> Indoleglycerol phosphate. 1-(2-Carboxyphenylamino)-1-deoxy-D-ribulose 5-phosphate <=> Indoleglycerol phosphate + CO2 + H2O (R03508, EC 4.1.1.48). Catalysed by indole-3-glycerol phosphate synthase: C1O28_05415.
(5) Indoleglycerol phosphate <=> L-Tryptophan. L-Serine + Indoleglycerol phosphate <=> L-Tryptophan + D-Glyceraldehyde 3-phosphate + H2O (R02722, EC 4.2.1.20). Catalysed by tryptophan synthase alpha chain: C1O28_05425; tryptophan synthase beta chain: trpB (C1O28_05420).

[Reaction sequence 50 (genes listed for only part of it)]
(1) Uracil <=> 5,6-Dihydrouracil. Reaction R00978 or R00977. No gene is listed for this step.
(2) 5,6-Dihydrouracil <=> 3-Ureidopropionate. 5,6-Dihydrouracil + H2O <=> 3-Ureidopropionate (R02269, EC 3.5.2.2). Catalysed by dihydropyrimidinase: hydA (C1O28_07035).
(3) 3-Ureidopropionate <=> beta-Alanine. 3-Ureidopropionate + H2O <=> beta-Alanine + CO2 + Ammonia (R00905, EC 3.5.1.6). Catalysed by beta-ureidopropionase: C1O28_07040.
(4) New starting compound: Thymine <=> (R)-5,6-Dihydrothymine. Reaction R01415 or R11026. No gene is listed for this step.
(5) (R)-5,6-Dihydrothymine <=> (R)-3-Ureidoisobutyrate. (R)-5,6-Dihydrothymine + H2O <=> (R)-3-Ureidoisobutyrate (R03055, EC 3.5.2.2). Catalysed by dihydropyrimidinase: hydA.
(6) (R)-3-Ureidoisobutyrate <=> (R)-3-Amino-2-methylpropanoate. (R)-3-Ureidoisobutyrate + H2O <=> (R)-3-Amino-2-methylpropanoate + CO2 + Ammonia (R04666, EC 3.5.1.6). Catalysed by beta-ureidopropionase: C1O28_07040.

[Reaction sequence 51 (genes listed for only part of it)]
(1) L-Valine <=> 3-Methyl-2-oxobutanoic acid. Reaction R01214 (C1O28_03835), as in step 5 of reaction sequence 2.
(2) 3-Methyl-2-oxobutanoic acid <=> 2-Dehydropantoate. 5,10-Methylenetetrahydrofolate + 3-Methyl-2-oxobutanoic acid + H2O <=> Tetrahydrofolate + 2-Dehydropantoate (R01226, EC 2.1.2.11). Catalysed by 3-methyl-2-oxobutanoate hydroxymethyltransferase: panB (C1O28_06190).
(3) 2-Dehydropantoate <=> (R)-Pantoate. (R)-Pantoate + NADP+ <=> 2-Dehydropantoate + NADPH + H+ (R02472, EC 1.1.1.169). Catalysed by 2-dehydropantoate 2-reductase: C1O28_07980.
(4) New starting compound: L-Aspartate <=> beta-Alanine. Reaction R00489. No gene is listed for this step.
(5) (R)-Pantoate + beta-Alanine <=> Pantothenate. ATP + (R)-Pantoate + beta-Alanine <=> AMP + Diphosphate + Pantothenate (R02473, EC 6.3.2.1). Catalysed by pantoate--beta-alanine ligase: C1O28_11395.

[Reaction sequence 52 (genes listed for only part of it)]
(1) Xanthine <=> Urate. Reaction R02103 or R02107. No gene is listed for this step.
(2) Urate <=> 5-Hydroxyisourate. Urate + Oxygen + H2O <=> 5-Hydroxyisourate + Hydrogen peroxide (R02106, EC 1.7.3.3). Catalysed by urate oxidase: pucL (C1O28_06925).
(3) 5-Hydroxyisourate <=> 5-Hydroxy-2-oxo-4-ureido-2,5-dihydro-1H-imidazole-5-carboxylate. 5-Hydroxyisourate + H2O <=> 5-Hydroxy-2-oxo-4-ureido-2,5-dihydro-1H-imidazole-5-carboxylate (R06601, EC 3.5.2.17). Catalysed by 5-hydroxyisourate hydrolase: uraH (C1O28_06940).
(4) 5-Hydroxy-2-oxo-4-ureido-2,5-dihydro-1H-imidazole-5-carboxylate <=> (S)-Allantoin. 5-Hydroxy-2-oxo-4-ureido-2,5-dihydro-1H-imidazole-5-carboxylate <=> (S)-Allantoin + CO2 (R06604, EC 4.1.1.97). Catalysed by 2-oxo-4-hydroxy-4-carboxy-5-ureidoimidazoline decarboxylase: uraD (C1O28_06945).
(5) (S)-Allantoin <=> Allantoate. (S)-Allantoin + H2O <=> Allantoate (R02425, EC 3.5.2.5). Catalysed by allantoinase: allB (C1O28_06920).
(6) Allantoate <=> Urea. Reaction R02422. No gene is listed for this step.

[Reaction sequence 53 (genes listed for only part of it)]
(1) Acetyl-CoA <=> Malonyl-CoA. ATP + Acetyl-CoA + HCO3- <=> ADP + Orthophosphate + Malonyl-CoA (R00742, EC 6.4.1.2). Catalysed by acetyl-CoA/propionyl-CoA/long-chain acyl-CoA carboxylase, biotin carboxylase, biotin carboxyl carrier protein: C1O28_09285.
(2) Malonyl-CoA <=> Malonyl-[acyl-carrier protein]. Malonyl-CoA + Acyl-carrier protein <=> CoA + Malonyl-[acyl-carrier protein] (R01626, EC 2.3.1.39). Catalysed by [acyl-carrier-protein] S-malonyltransferase: C1O28_07095.
(3) From the substrate of step 1: Acetyl-CoA <=> Acetyl-[acyl-carrier protein]. Reaction R01624. No gene is listed for this step.
(4) Acetyl-[acyl-carrier protein] + Malonyl-[acyl-carrier protein] <=> Acetoacetyl-[acp]. Acetyl-[acyl-carrier protein] + Malonyl-[acyl-carrier protein] <=> Acetoacetyl-[acp] + CO2 + Acyl-carrier protein (R04355, EC 2.3.1.179). Catalysed by 3-oxoacyl-[acyl-carrier-protein] synthase II: C1O28_07110.
Alternative to steps 3-4: Acetyl-CoA + Malonyl-[acyl-carrier protein] <=> Acetoacetyl-[acp]. Acetyl-CoA + Malonyl-[acyl-carrier protein] <=> Acetoacetyl-[acp] + CoA + CO2 (R10707, EC 2.3.1.180). Catalysed by 3-oxoacyl-[acyl-carrier-protein] synthase III: C1O28_07100.

[Reaction sequence 54 (genes listed for only part of it)]
(1) GTP <=> (8S)-3',8-Cyclo-7,8-dihydroguanosine 5'-triphosphate. GTP + S-Adenosyl-L-methionine + Reduced acceptor <=> (8S)-3',8-Cyclo-7,8-dihydroguanosine 5'-triphosphate + 5'-Deoxyadenosine + L-Methionine + Acceptor (R09394, EC 4.1.99.22). Catalysed by GTP 3',8-cyclase: C1O28_06875.
(2) (8S)-3',8-Cyclo-7,8-dihydroguanosine 5'-triphosphate <=> Precursor Z. (8S)-3',8-Cyclo-7,8-dihydroguanosine 5'-triphosphate + H2O <=> Precursor Z + Diphosphate (R11372, EC 4.6.1.17). Catalysed by cyclic pyranopterin monophosphate synthase: moaC (C1O28_06885).
(3) Precursor Z <=> Molybdopterin. Precursor Z + 2 Thiocarboxy-[sulfur-carrier protein] <=> Molybdopterin + 2 Sulfur-carrier protein (R09395, EC 2.8.1.12). Catalysed by molybdopterin synthase catalytic subunit: C1O28_06895.
(4) Molybdopterin <=> Adenylated molybdopterin. Reaction R09726. No gene is listed for this step.
(5) Adenylated molybdopterin <=> Molybdoenzyme molybdenum cofactor. Adenylated molybdopterin + Molybdate <=> Molybdoenzyme molybdenum cofactor + AMP + H2O (R09735, EC 2.10.1.1). Catalysed by molybdopterin molybdotransferase: C1O28_06880.

[Reaction sequence 55]
(1) L-Ornithine <=> L-Glutamate 5-semialdehyde. L-Ornithine + 2-Oxoglutarate <=> L-Glutamate 5-semialdehyde + L-Glutamate (R00667, EC 2.6.1.13). Catalysed by ornithine--oxo-acid transaminase: rocD (C1O28_12140).
(2) L-Glutamate 5-semialdehyde <=> (S)-1-Pyrroline-5-carboxylate. L-Glutamate 5-semialdehyde <=> (S)-1-Pyrroline-5-carboxylate + H2O (R03314). Non-enzymatic.
(3) (S)-1-Pyrroline-5-carboxylate <=> L-Proline. L-Proline + NAD+ <=> (S)-1-Pyrroline-5-carboxylate + NADH + H+ (R01248, EC 1.5.1.2). Catalysed by pyrroline-5-carboxylate reductase: C1O28_10810. Alternatively: Reaction R01251 (C1O28_10810), as in step 4 of reaction sequence 32.
(4) L-Proline <=> (S)-1-Pyrroline-5-carboxylate. Reaction R01253 (C1O28_00090), as in step 1 of reaction sequence 36.

[Reaction sequence 56 (genes listed for only part of it)]
(1) AMP <=> IMP. Reaction R00181. No gene is listed for this step.
(2) IMP <=> Inosine. IMP + H2O <=> Inosine + Orthophosphate (R01126, EC 3.1.3.5). Catalysed by 5'-nucleotidase: C1O28_09600, C1O28_12280; 5'-nucleotidase: C1O28_12810.
(3) From the substrate of step 1: AMP <=> Adenosine. AMP + H2O <=> Adenosine + Orthophosphate (R00183, EC 3.1.3.5). Catalysed by 5'-nucleotidase: C1O28_09600, C1O28_12280; 5'-nucleotidase: C1O28_12810.
(4) Adenosine <=> Inosine. Adenosine + H2O <=> Inosine + Ammonia (R01560, EC 3.5.4.4). Catalysed by adenosine deaminase: C1O28_09315.
(5) Inosine <=> Hypoxanthine. Inosine + Orthophosphate <=> Hypoxanthine + alpha-D-Ribose 1-phosphate (R01863, EC 2.4.2.1). Catalysed by purine-nucleoside phosphorylase: C1O28_09295.
(6) Hypoxanthine <=> Xanthine. Reaction R01768 or R01769. No gene is listed for this step.
(7) Xanthine <=> Urate. Reaction R02103 or R02107. No gene is listed for this step.

[Reaction sequence 57]
(1) Chorismate <=> Prephenate (R01715, EC 5.4.99.5). Catalysed by chorismate mutase: C1O28_12625; chorismate mutase: aroQ (C1O28_00845).
(2) Prephenate <=> Phenylpyruvate. Prephenate <=> Phenylpyruvate + H2O + CO2 (R01373, EC 4.2.1.51). Catalysed by prephenate dehydratase: C1O28_01310.
(3) Phenylpyruvate <=> L-Phenylalanine. L-Phenylalanine + 2-Oxoglutarate <=> Phenylpyruvate + L-Glutamate (R00694, EC 2.6.1.1, 2.6.1.9). Catalysed by aspartate aminotransferase: C1O28_01950, C1O28_10490; histidinol-phosphate aminotransferase: C1O28_04250, hisC.

[Reaction sequence 58]
(1) Chorismate <=> Prephenate. Reaction R01715 (C1O28_12625, aroQ), as in step 1 of reaction sequence 57.
(2) Prephenate <=> 3-(4-Hydroxyphenyl)pyruvate. Prephenate + NAD+ <=> 3-(4-Hydroxyphenyl)pyruvate + CO2 + NADH + H+ (R01728, EC 1.3.1.12). Catalysed by prephenate dehydrogenase: C1O28_04450.
(3) 3-(4-Hydroxyphenyl)pyruvate <=> L-Tyrosine. L-Tyrosine + 2-Oxoglutarate <=> 3-(4-Hydroxyphenyl)pyruvate + L-Glutamate (R00734, EC 2.6.1.1, 2.6.1.9). Catalysed by aspartate aminotransferase: C1O28_01950, C1O28_10490; histidinol-phosphate aminotransferase: C1O28_04250, hisC.

[Reaction sequence 59 (genes listed for only part of it)]
(1) L-Glutamate <=> 4-Aminobutanoate. Reaction R00261. No gene is listed for this step.
(2) 4-Aminobutanoate <=> Succinate semialdehyde. 4-Aminobutanoate + 2-Oxoglutarate <=> Succinate semialdehyde + L-Glutamate (R01648, EC 2.6.1.19). Catalysed by 4-aminobutyrate aminotransferase / (S)-3-amino-2-methylpropionate transaminase / 5-aminovalerate transaminase: gabT (C1O28_08060), gabT (C1O28_08075).
(3) Succinate semialdehyde <=> Succinate. Succinate semialdehyde + NAD+ + H2O <=> Succinate + NADH + H+ (R00713, EC 1.2.1.16). Catalysed by succinate-semialdehyde dehydrogenase / glutarate-semialdehyde dehydrogenase: C1O28_00205, C1O28_09695. Alternatively: Succinate semialdehyde + NADP+ + H2O <=> Succinate + NADPH + H+ (R00714, EC 1.2.1.16, 1.2.1.79). Catalysed by succinate-semialdehyde dehydrogenase / glutarate-semialdehyde dehydrogenase: C1O28_00205, C1O28_09695.

[Reaction sequence 60 (genes listed for only part of it)]
(1) L-Methionine <=> S-Adenosyl-L-methionine. Orthophosphate + Diphosphate + S-Adenosyl-L-methionine <=> ATP + L-Methionine + H2O (R00177, EC 2.5.1.6). Catalysed by S-adenosylmethionine synthetase: C1O28_05360.
(2) S-Adenosyl-L-methionine <=> S-Adenosyl-L-homocysteine. S-Adenosyl-L-methionine + DNA cytosine <=> S-Adenosyl-L-homocysteine + 5-Methylcytosine in DNA (R04858, EC 2.1.1.37). Catalysed by DNA (cytosine-5)-methyltransferase 1: C1O28_02415, C1O28_14590.
(3) S-Adenosyl-L-homocysteine <=> L-Homocysteine. Reaction R00192. No gene is listed for this step.
(4) L-Serine + L-Homocysteine <=> L-Cystathionine. L-Serine + L-Homocysteine <=> L-Cystathionine + H2O (R01290, EC 4.2.1.22). Catalysed by cystathionine beta-synthase: C1O28_10220.

[Reaction sequence 61 (genes listed for only part of it)]
(1) Sedoheptulose 7-phosphate <=> D-glycero-beta-D-manno-Heptose 7-phosphate (R05645, EC 5.3.1.28). Catalysed by D-sedoheptulose 7-phosphate isomerase: C1O28_03890.
(2) D-glycero-beta-D-manno-Heptose 7-phosphate <=> D-glycero-beta-D-manno-Heptose 1,7-bisphosphate. ATP + D-glycero-beta-D-manno-Heptose 7-phosphate <=> ADP + D-glycero-beta-D-manno-Heptose 1,7-bisphosphate (R05646, EC 2.7.1.167). Catalysed by D-beta-D-heptose 7-phosphate kinase / D-beta-D-heptose 1-phosphate adenosyltransferase: rfaE2 (C1O28_03860), rfaE2 (C1O28_03885).
(3) D-glycero-beta-D-manno-Heptose 1,7-bisphosphate <=> D-glycero-beta-D-manno-Heptose 1-phosphate. Reaction R05647. No gene is listed for this step.
(4) D-glycero-beta-D-manno-Heptose 1-phosphate <=> ADP-D-glycero-beta-D-manno-heptose. ATP + D-glycero-beta-D-manno-Heptose 1-phosphate <=> Diphosphate + ADP-D-glycero-beta-D-manno-heptose (R05644, EC 2.7.7.70). Catalysed by D-beta-D-heptose 7-phosphate kinase / D-beta-D-heptose 1-phosphate adenosyltransferase: rfaE2.
(5) ADP-D-glycero-beta-D-manno-heptose <=> ADP-L-glycero-beta-D-manno-heptose. Reaction R05176. No gene is listed for this step.

[Reaction sequence 62 (genes listed for only part of it)]
(1) Tetrahydrofolate <=> 5,10-Methylenetetrahydrofolate. 5,10-Methylenetetrahydrofolate + Glycine + H2O <=> Tetrahydrofolate + L-Serine (R00945, EC 2.1.2.1). Catalysed by glycine hydroxymethyltransferase: C1O28_02335.
(2) 5,10-Methylenetetrahydrofolate <=> 5,10-Methenyltetrahydrofolate. 5,10-Methylenetetrahydrofolate + NADP+ <=> 5,10-Methenyltetrahydrofolate + NADPH (R01220, EC 1.5.1.5). Catalysed by methylenetetrahydrofolate dehydrogenase (NADP+) / methenyltetrahydrofolate cyclohydrolase: C1O28_02340.
(3) 5,10-Methenyltetrahydrofolate <=> 10-Formyltetrahydrofolate. 5,10-Methenyltetrahydrofolate + H2O <=> 10-Formyltetrahydrofolate + H+ (R01655, EC 3.5.4.9). Catalysed by methylenetetrahydrofolate dehydrogenase (NADP+) / methenyltetrahydrofolate cyclohydrolase: C1O28_02340.
(4) 10-Formyltetrahydrofolate <=> Tetrahydrofolate. Reaction R00943. No gene is listed for this step.

[Reaction sequence 63 (genes listed for only part of it)]
(1) Pyruvate <=> (R)-2-Methylmalate. Reaction R07399. No gene is listed for this step.
(2) (R)-2-Methylmalate <=> 2-Methylmaleate. (R)-2-Methylmalate <=> 2-Methylmaleate + H2O (R03896, EC 4.2.1.35). Catalysed by 3-isopropylmalate/(R)-2-methylmalate dehydratase large subunit: leuC; 3-isopropylmalate/(R)-2-methylmalate dehydratase small subunit: leuD.
(3) 2-Methylmaleate <=> D-erythro-3-Methylmalate. 2-Methylmaleate + H2O <=> D-erythro-3-Methylmalate (R03898, EC 4.2.1.35). Catalysed by 3-isopropylmalate/(R)-2-methylmalate dehydratase large subunit: leuC; 3-isopropylmalate/(R)-2-methylmalate dehydratase small subunit: leuD.
(4) D-erythro-3-Methylmalate <=> 2-Oxobutanoate. 2-Oxobutanoate + CO2 + NADH + H+ <=> D-erythro-3-Methylmalate + NAD+ (R00994, EC 1.1.1.85). Catalysed by 3-isopropylmalate dehydrogenase: C1O28_03830.

[Reaction sequence 64 (genes listed for only part of it)]
(1) L-Methionine <=> S-Adenosyl-L-methionine. Reaction R00177 (C1O28_05360), as in step 1 of reaction sequence 60.
(2) S-Adenosyl-L-methionine <=> S-Adenosyl-L-homocysteine. Reaction R10404. No gene is listed for this step.
(3) S-Adenosyl-L-homocysteine <=> S-Ribosyl-L-homocysteine. S-Adenosyl-L-homocysteine + H2O <=> S-Ribosyl-L-homocysteine + Adenine (R00194, EC 3.2.2.9). Catalysed by adenosylhomocysteine nucleosidase: mtnN (C1O28_13325).
(4) S-Ribosyl-L-homocysteine <=> L-Homocysteine. S-Ribosyl-L-homocysteine <=> (S)-4,5-Dihydroxypentane-2,3-dione + L-Homocysteine (R01291, EC 4.4.1.21). Catalysed by S-ribosylhomocysteine lyase: C1O28_13330.
(5) L-Homocysteine <=> L-Cystathionine. Reaction R10305. No gene is listed for this step.
(6) L-Cystathionine <=> L-Cysteine. Reaction R01001. No gene is listed for this step.

[Reaction sequence 65 (genes listed for only part of it)]
(1) GMP <=> Guanosine. GMP + H2O <=> Guanosine + Orthophosphate (R01227, EC 3.1.3.5). Catalysed by 5'-nucleotidase: C1O28_09600, C1O28_12280; 5'-nucleotidase: C1O28_12810.
(2) Guanosine <=> Guanine. Guanosine + Orthophosphate <=> Guanine + alpha-D-Ribose 1-phosphate (R02147, EC 2.4.2.1). Catalysed by purine-nucleoside phosphorylase: C1O28_09295.
(3) Guanine <=> Xanthine. Guanine + H2O <=> Xanthine + Ammonia (R01676, EC 3.5.4.3). Catalysed by guanine deaminase: C1O28_06930.
(4) Xanthine <=> Urate. Reaction R02103 or R02107. No gene is listed for this step.

[Reaction sequence 66 (genes listed for only part of it)]
(1) Glycine + NAD+ <=> ADP-5-ethyl-4-methylthiazole-2-carboxylate. Reaction R12026. No gene is listed for this step.
(2) ADP-5-ethyl-4-methylthiazole-2-carboxylate <=> 2-(2-Carboxy-4-methylthiazol-5-yl)ethyl phosphate. Reaction R10711. No gene is listed for this step.
(3) New starting compound: Aminoimidazole ribotide <=> 4-Amino-2-methyl-5-(phosphooxymethyl)pyrimidine. Reaction R03472. No gene is listed for this step.
(4) 4-Amino-2-methyl-5-(phosphooxymethyl)pyrimidine <=> 4-Amino-5-hydroxymethyl-2-methylpyrimidine diphosphate. Reaction R04509 (thiD), as in step 3 of reaction sequence 29.
(5) 4-Amino-5-hydroxymethyl-2-methylpyrimidine diphosphate + 2-(2-Carboxy-4-methylthiazol-5-yl)ethyl phosphate <=> Thiamin monophosphate. 4-Amino-5-hydroxymethyl-2-methylpyrimidine diphosphate + 2-(2-Carboxy-4-methylthiazol-5-yl)ethyl phosphate <=> Thiamin monophosphate + Diphosphate + CO2 (R10712, EC 2.5.1.3). Catalysed by thiamine-phosphate pyrophosphorylase: thiE.
(6) Thiamin monophosphate <=> Thiamin diphosphate. ATP + Thiamin monophosphate <=> ADP + Thiamin diphosphate (R00617, EC 2.7.4.16). Catalysed by thiamine-monophosphate kinase: thiL (C1O28_07735).

[Reaction sequence 67 (genes listed for only part of it)]
(1) Triacylglycerol <=> 1,2-Diacyl-sn-glycerol. Triacylglycerol + H2O <=> 1,2-Diacyl-sn-glycerol + Fatty acid (R02250, EC 3.1.1.3). Catalysed by triacylglycerol lipase: C1O28_01490.
(2) 1,2-Diacyl-sn-glycerol <=> 1-Acylglycerol. 1,2-Diacyl-sn-glycerol + H2O <=> 1-Acylglycerol + Fatty acid (R02687, EC 3.1.1.3). Catalysed by triacylglycerol lipase: C1O28_01490.
(3) 1-Acylglycerol <=> Glycerol. Reaction R01351. No gene is listed for this step.

[Reaction sequence 68]
(1) Starch <=> D-Glucose 1-phosphate. Starch + Orthophosphate <=> Amylose + D-Glucose 1-phosphate (R02111, EC 2.4.1.1). Catalysed by glycogen phosphorylase: C1O28_06650; glycogen debranching enzyme: glgX (C1O28_06640).
(2) D-Glucose 1-phosphate <=> D-Glucose 6-phosphate (R08639, EC 5.4.2.2). Catalysed by phosphoglucomutase: C1O28_01305.

[Further reactions]
Acetoacetyl-[acp] <=> (3R)-3-Hydroxybutanoyl-[acyl-carrier protein]. (3R)-3-Hydroxybutanoyl-[acyl-carrier protein] + NADP+ <=> Acetoacetyl-[acp] + NADPH + H+ (R04533, EC 1.1.1.100). Catalysed by 3-oxoacyl-[acyl-carrier protein] reductase: C1O28_07855.
Butyryl-[acp] + Malonyl-[acyl-carrier protein] <=> 3-Oxohexanoyl-[acp]. Butyryl-[acp] + Malonyl-[acyl-carrier protein] <=> 3-Oxohexanoyl-[acp] + CO2 + Acyl-carrier protein (R04952, EC 2.3.1.179). Catalysed by 3-oxoacyl-[acyl-carrier-protein] synthase II: C1O28_07110.
3-Oxohexanoyl-[acp] <=> (3R)-3-Hydroxyhexanoyl-[acyl-carrier protein]. (3R)-3-Hydroxyhexanoyl-[acyl-carrier protein] + NADP+ <=> 3-Oxohexanoyl-[acp] + NADPH + H+ (R04953, EC 1.1.1.100). Catalysed by 3-oxoacyl-[acyl-carrier protein] reductase: C1O28_07855.
Hexanoyl-[acp] + Malonyl-[acyl-carrier protein] <=> 3-Oxooctanoyl-[acp]. Hexanoyl-[acp] + Malonyl-[acyl-carrier protein] <=> 3-Oxooctanoyl-[acp] + CO2 + Acyl-carrier protein (R04957, EC 2.3.1.179). Catalysed by 3-oxoacyl-[acyl-carrier-protein] synthase II: C1O28_07110.

The pathway described above: Metabolic pathways - Rathayibacter rathayi
KEGG pathway rry01100
